Pathway: Exopolysaccharide biosynthesis - Mesorhizobium sp. WSM4906
KEGG pathway mewm00543
Organism: Mesorhizobium sp. WSM4906 (Prokaryotes > Bacteria > Alphaproteobacteria > Mesorhizobium)
Derived from the reference map by orthology, which does not show that the pathway is active here.
Only part of this genome's gene assignments is listed here.
Class: Metabolism > Glycan biosynthesis and metabolism

Extracellular polysaccharides or exopolysaccharides (EPS) are diverse macromolecules synthesized by microorganisms and secreted into the surrounding environment. Major parts of biofilms for bacterial communities are formed by exopolysaccharides, such as colonic acid, alginate, Psl polysaccharide, poly-N-acetyl-glucosamine and vibrio polysaccharide. Other examples of EPSs include amylovoran and stewartan in plant-pathogenic bacteria, as well as industrially used xanthan.

Genes:
* cysE (QAZ22_18975): serine O-acetyltransferase [K00640; EC 2.3.1.30]
* QAZ22_01205: glycosyl transferase family 1 [K16558; EC 2.-.-.-]
